AGORA2 Campylobacter coli 111 3: Glutamate metabolism
Organism: Campylobacter coli 111 3
10 reactions and 12 genes.

1. D-Glutamate hydro-lyase (cyclizing)
   D-Glutamate <-> 5-Oxo-D-proline + Water  (cytosol)
   Genes: CCO1_RS02680

2. glutamate racemase, EC 5.1.1.3
   D-Glutamate <-> L-glutamate  (cytosol)
   Genes: 887280.3.1420.peg

3. L-Alanine Transaminase, EC 2.6.1.2
   2-Oxoglutarate + L-alanine <-> L-glutamate + Pyruvate  (cytosol)

4. ATP:L-glutamate 1-phosphotransferase
   ATP + L-glutamate + proton <-> ADP + L-Glutamyl 1-phosphate  (cytosol)
   Genes: WP_002780454.1 or CCO1_RS06920

5. Glutamine Synthetase, EC 6.3.1.2
   ATP + L-glutamate + Ammonium -> ADP + L-glutamine + proton + hydrogenphosphate  (cytosol)
   Genes: 887280.3.1105_18.peg

6. L-Glutamate:NADP+ oxidoreductase (transaminating), EC 1.4.1.13
   2 L-glutamate + Nicotinamide adenine dinucleotide phosphate <-> 2-Oxoglutarate + L-glutamine + proton + Nicotinamide adenine dinucleotide phosphate - reduced  (cytosol)
   Genes: CCO1_RS08700 and CCO1_RS08695

7. glutamate synthase (NADH2), EC 1.4.1.13
   2-Oxoglutarate + L-glutamine + proton + Nicotinamide adenine dinucleotide - reduced -> 2 L-glutamate + Nicotinamide adenine dinucleotide  (cytosol)
   Genes: 887280.3.17_2.peg or 887280.3.18_1.peg

8. Glutamate Decarboxylase, EC 4.1.1.15
   L-glutamate + proton -> 4-Aminobutanoate + Carbon dioxide  (cytosol)
   Genes: speA [WP_002776646.1] or CCO1_RS08195

9. 1-pyrroline-5-carboxylate dehydrogenase, EC 1.5.1.12
   1-Pyrroline-5-carboxylate + 2 Water + Nicotinamide adenine dinucleotide -> L-glutamate + proton + Nicotinamide adenine dinucleotide - reduced  (cytosol)
   Genes: CCO1_RS04525

10. 1-pyrroline-5-carboxylate dehydrogenase, EC 1.5.1.12
   L-Glutamate 5-semialdehyde + Water + Nicotinamide adenine dinucleotide -> L-glutamate + 2 proton + Nicotinamide adenine dinucleotide - reduced  (cytosol)
   Genes: CCO1_RS04525

Genes: WP_002780454.1, CCO1_RS06920, 887280.3.1105_18.peg, speA, CCO1_RS08195, CCO1_RS02680, CCO1_RS08700, CCO1_RS08695, 887280.3.1420.peg, 887280.3.17_2.peg, 887280.3.18_1.peg, CCO1_RS04525